Phenylalanine metabolism in Streptococcus agalactiae FSL S3 337
Subsystem of AGORA2 Streptococcus agalactiae FSL S3 337, a genome-scale metabolic model of Streptococcus agalactiae FSL S3 337, version 2.01. It holds 11 reactions and 15 genes.

- D-Erythrose 4-phosphate + H2O + Phosphoenolpyruvate => 2-Dehydro-3-deoxy-D-arabino-heptonate 7-phosphate + phosphate in the cytosol. 3-deoxy-D-arabino-heptulosonate 7-phosphate synthetase (EC 4.1.2.15), encoded by unknown genes and SAG0037_RS112460.
- 2-Dehydro-3-deoxy-D-arabino-heptonate 7-phosphate => 3-Dehydroquinate + phosphate in the cytosol. 3-dehydroquinate synthase (EC 4.2.3.4), encoded by SAG0037_RS116045 or WP_001195725.1.
- 3-Dehydroquinate => 3-Dehydroshikimate + H2O in the cytosol. 3-dehydroquinate dehydratase, irreversible (EC 4.2.1.10), encoded by SAG0037_RS116040.
- 3-Dehydroshikimate + H+ + NADPH <=> NADP+ + Shikimate in the cytosol. shikimate dehydrogenase (EC 1.1.1.25), encoded by SAG0037_RS112430 or WP_001086864.1.
- ATP + Shikimate => ADP + H+ + Shikimate 5-phosphate in the cytosol. shikimate kinase (EC 2.7.1.71), encoded by 1154795.3.806_1.peg.
- Phosphoenolpyruvate + Shikimate 5-phosphate <=> 5-O-(1-Carboxyvinyl)-3-phosphoshikimate + phosphate in the cytosol. 3-phosphoshikimate 1-carboxyvinyltransferase (EC 2.5.1.19), encoded by 1154795.3.805_6.peg.
- 5-O-(1-Carboxyvinyl)-3-phosphoshikimate => chorismate + phosphate in the cytosol. chorismate synthase (EC 4.2.3.5), encoded by 1154795.3.1079_9.peg.
- chorismate => Prephenate in the cytosol. chorismate mutase (EC 5.4.99.5), encoded by 1154795.3.395_10.peg or 1154795.3.552_10.peg.
- L-Arogenate + Oxaloacetate <=> L-aspartate + Prephenate in the cytosol. L-arogenate:2-oxoglutarate aminotransferase (EC 2.6.1.57), encoded by 1154795.3.1520_18.peg or 1154795.3.538_21.peg.
- 2-Oxoglutarate + L-phenylalanine <=> L-glutamate + keto-phenylpyruvate in the cytosol. Phenylalanine Transaminase (EC 2.6.1.1, 2.6.1.42, 2.6.1.5, 2.6.1.57, 2.6.1.58, 2.6.1.9), encoded by 1154795.3.1520_18.peg or 1154795.3.538_21.peg.
- H+ + L-phenylalanine => CO2 + 2-phenylethanamine in the cytosol. L-Phenylalanine Carboxy-Lyase (EC 4.1.1.28, 4.1.1.53), encoded by SAG0037_RS113325 or WP_000019267.1.